AGORA2 Staphylococcus aureus M0221: Glycolysis/gluconeogenesis
Organism: Staphylococcus aureus M0221
33 reactions and 32 genes.

reaction | equation | compartment | EC | gene rule | PMID
6-phospho-beta-glucosidase | H2O + Salicin 6-phosphate → 2-(Hydroxymethyl)phenol + D-Glucose 6-phosphate | cytosol | 3.2.1.86 | SY3_RS09375 | -
alpha-D-Glucose 6-phosphate ketol-isomerase | D-Glucose 6-phosphate ⇌ beta-D-glucose 6-phosphate | cytosol | 5.3.1.9 | SY3_RS12620 | -
beta-D-Glucose 6-phosphate ketol-isomerase | beta-D-glucose 6-phosphate ⇌ D-Fructose 6-phosphate | cytosol | 5.3.1.9 | SY3_RS12620 | -
Phosphofructokinase | ATP + D-Fructose 6-phosphate → ADP + D-Fructose 1,6-bisphosphate + H+ | cytosol | 2.7.1.11 | 1157016.3.2566_22.peg | -
Fructose-Bisphosphate Aldolase | D-Fructose 1,6-bisphosphate ⇌ Dihydroxyacetone phosphate + Glyceraldehyde 3-phosphate | cytosol | 4.1.2.13 | 1157016.3.214_5.peg or 1157016.3.702_4.peg | -
Triose-Phosphate Isomerase | Dihydroxyacetone phosphate ⇌ Glyceraldehyde 3-phosphate | cytosol | 5.3.1.1 | 1157016.3.1584_45.peg | -
Glyceraldehyde-3-Phosphate Dehydrogenase | Glyceraldehyde 3-phosphate + NAD+ + phosphate ⇌ 3-Phospho-D-glyceroyl phosphate + H+ + NADH | cytosol | 1.2.1.12, 1.2.1.59 | - | -
Acylphosphatase | 3-Phospho-D-glyceroyl phosphate + H2O → 3-Phospho-D-glycerate + H+ + phosphate | cytosol | 3.6.1.7 | SY3_RS15130 | -
Phosphoglycerate Kinase | 3-Phospho-D-glycerate + ATP ⇌ 3-Phospho-D-glyceroyl phosphate + ADP | cytosol | 2.7.2.3 | 1157016.3.1583_30.peg | -
D-Glyceraldehyde-3-phosphate:NADP+ oxidoreductase(phosphorylating) | Glyceraldehyde 3-phosphate + NADP+ + phosphate ⇌ 3-Phospho-D-glyceroyl phosphate + H+ + NADPH | cytosol | 1.2.1.13, 1.2.1.59 | 1157016.3.86_12.peg | -
Phosphoglycerate Mutase | D-Glycerate 2-phosphate ⇌ 3-Phospho-D-glycerate | cytosol | 5.4.2.1, 5.4.2.11, 5.4.2.12 | 1157016.3.1585_34.peg or 1157016.3.511_33.peg | -
Fructose-Bisphosphatase | D-Fructose 1,6-bisphosphate + H2O → D-Fructose 6-phosphate + phosphate | cytosol | 3.1.3.11 | 1157016.3.612_9.peg | -
Glucose-6-Phosphate Isomerase | D-Glucose 6-phosphate ⇌ D-Fructose 6-phosphate | cytosol | 5.3.1.9 | 1157016.3.1703_27.peg | -
Phosphoglucomutase | D-Glucose 1-phosphate ⇌ D-Glucose 6-phosphate | cytosol | 5.4.2.2, 5.4.2.5, 5.4.2.8 | - | -
Salicin 6 phosphate glucohydrolase | H2O + Salicin 6-phosphate → 2-(Hydroxymethyl)phenol + beta-D-glucose 6-phosphate | cytosol | 3.2.1.86 | SY3_RS09375 | -
Arbutin 6-phosphate glucohydrolase | Arbutin 6-phosphate + H2O → D-Glucose 6-phosphate + Hydroquinone | cytosol | 3.2.1.86 | SY3_RS09375 | -
Arbutin 6-phosphate glucohydrolase | Arbutin 6-phosphate + H2O → beta-D-glucose 6-phosphate + Hydroquinone | cytosol | 3.2.1.86 | SY3_RS09375 | -
alcohol dehydrogenase (ethanol) | Ethanol + NAD+ ⇌ Acetaldehyde + H+ + NADH | cytosol | 1.1.1.1, 1.1.1.71 | SY3_RS11185 or SY3_RS08830 | -
Aldehyde Dehydrogenase (Acetaldehyde, NAD) | Acetaldehyde + H2O + NAD+ → Acetate + 2 H+ + NADH | cytosol | 1.2.1.3, 1.2.1.5 | SY3_RS05230 or SY3_RS04610 | -
Acetyl Coenzyme A Synthetase | Acetate + ATP + CoA → Acetyl-CoA + AMP + Diphosphate | cytosol | 6.2.1.1 | SY3_RS17010 | -
pyruvate dehydrogenase (dihydrolipoamide) reversible | S-Acetyldihydrolipoamide + CoA ⇌ Acetyl-CoA + dihydrolipoamide | cytosol | 2.3.1.12 | SY3_RS13290 | -
pyruvate dehydrogenase (dihydrolipoamide dehydrogenase) | dihydrolipoamide + NAD+ → H+ + lipoamide + NADH | cytosol | 1.8.1.4 | SY3_RS16005 or SY3_RS13295 or SY3_RS11085 | -
Thiamin diphosphate carboxylase | Acetaldehyde + Thiamine diphosphate ⇌ Hydroxy ethyl Thiamin diphosphate | cytosol | - | SY3_RS09020 | -
aldehyde dehydrogenase D glyceraldehyde NAD | D-Glyceraldehyde + H2O + NAD+ → D-glycerate + 2 H+ + NADH | cytosol | - | SY3_RS04610 or SY3_RS05230 | -
6-phospho-beta-glucosidase | 6-Phospho-beta-D-glucosyl-(1,4)-D-glucose + H2O → D-Glucose 6-phosphate + D-glucose | cytosol | 3.2.1.86 | SY3_RS09375 | -
aldose 1-epimerase (glucose), reversible | beta D-glucose ⇌ D-glucose | cytosol | 5.1.3.3 | SY3_RS06335 | -
Hexokinase (D-Glucose:ATP) | ATP + D-glucose → ADP + D-Glucose 6-phosphate + H+ | cytosol | 2.7.1.1, 2.7.1.2 | SY3_RS16145 | -
Enolase | D-Glycerate 2-phosphate ⇌ H2O + Phosphoenolpyruvate | cytosol | 4.2.1.11 | 1157016.3.1586_3.peg | -
Pyruvate Kinase | ADP + H+ + Phosphoenolpyruvate → ATP + Pyruvate | cytosol | 2.7.1.40 | 1157016.3.2565_36.peg | -
L-Lactate Dehydrogenase | L-lactate + NAD+ ⇌ H+ + NADH + Pyruvate | cytosol | 1.1.1.27 | SY3_RS07630 or SY3_RS09250 | -
fructose-1-phosphate kinase | ATP + D-Fructose 1-phosphate → ADP + D-Fructose 1,6-bisphosphate + H+ | cytosol | 2.7.1.56 | SY3_RS05635 and SY3_RS11645 | -
ATPD-glucose 6-phosphotransferase | ATP + beta D-glucose → ADP + beta-D-glucose 6-phosphate + H+ | cytosol | 2.7.1.1 | SY3_RS16145 | -
Phosphofructokinase | ATP + D-Tagatose 6-phosphate → ADP + H+ + D-Tagatose 1,6-biphosphate | cytosol | 2.7.1.11 | (SY3_RS05635 and SY3_RS11645) or SY3_RS16840 | -